A KEGG organism pathway
Organism: Candidatus Rickettsiella viridis (Prokaryotes > Bacteria > other Gammaproteobacteria > Rickettsiella)
The steps and any description are KEGG's general ones. This genome's genes are matched to them by orthology.

## Reaction sequence 1
(1) L-Glutamate => L-Glutamyl-tRNA(Glu). tRNA(Glu) + L-Glutamate + ATP <=> L-Glutamyl-tRNA(Glu) + Diphosphate + AMP (R05578, EC 6.1.1.17, 6.1.1.24). Catalysed by glutamyl-tRNA synthetase: gltX (RVIR1_06240), gltX (RVIR1_06520).
(2) L-Glutamyl-tRNA(Glu) => (S)-4-Amino-5-oxopentanoate. L-Glutamyl-tRNA(Glu) + NADPH + H+ <=> (S)-4-Amino-5-oxopentanoate + tRNA(Glu) + NADP+ (R04109, EC 1.2.1.70). Catalysed by glutamyl-tRNA reductase: hemA (RVIR1_09480).
(3) (S)-4-Amino-5-oxopentanoate => 5-Aminolevulinate. 5-Aminolevulinate <=> (S)-4-Amino-5-oxopentanoate (R02272, EC 5.4.3.8). Catalysed by glutamate-1-semialdehyde 2,1-aminomutase: hemL (RVIR1_13880).
(4) 5-Aminolevulinate => Porphobilinogen. 2 5-Aminolevulinate <=> Porphobilinogen + 2 H2O (R00036, EC 4.2.1.24). Catalysed by porphobilinogen synthase: hemB (RVIR1_02720).
(5) Porphobilinogen => Hydroxymethylbilane. 4 Porphobilinogen + H2O <=> Hydroxymethylbilane + 4 Ammonia (R00084, EC 2.5.1.61). Catalysed by hydroxymethylbilane synthase: hemC (RVIR1_01570).
(6) Hydroxymethylbilane => Uroporphyrinogen III. Hydroxymethylbilane <=> Uroporphyrinogen III + H2O (R03165, EC 4.2.1.75). Catalysed by uroporphyrinogen-III synthase: hemD (RVIR1_01740).
(7) Uroporphyrinogen III => Coproporphyrinogen III. Uroporphyrinogen III <=> Coproporphyrinogen III + 4 CO2 (R03197, EC 4.1.1.37). Catalysed by uroporphyrinogen decarboxylase: hemE (RVIR1_12500).
(8) Coproporphyrinogen III => Protoporphyrinogen IX. Coproporphyrinogen III + Oxygen <=> Protoporphyrinogen IX + 2 CO2 + 2 H2O (R03220, EC 1.3.3.3). Catalysed by coproporphyrinogen III oxidase: hemF (RVIR1_09210).
(9) Protoporphyrinogen IX => Protoporphyrin. Protoporphyrinogen IX + 3 Acceptor <=> Protoporphyrin + 3 Reduced acceptor (R12605, EC 1.3.99.-). Catalysed by protoporphyrinogen IX oxidase: RVIR1_09220.
(10) Protoporphyrin => Heme. Protoporphyrin + Fe2+ <=> Heme + 2 H+ (R00310, EC 4.98.1.1). Catalysed by protoporphyrin/coproporphyrin ferrochelatase: hemH (RVIR1_10060).

## Reaction sequence 2
(1) UMP <=> UDP. ATP + UMP <=> ADP + UDP (R00158, EC 2.7.4.22). Catalysed by uridylate kinase: pyrH (RVIR1_08660).
(2) UDP <=> UTP. ATP + UDP <=> ADP + UTP (R00156, EC 2.7.4.6). Catalysed by nucleoside-diphosphate kinase: ndk (RVIR1_02010).
(3) UTP => CTP. ATP + UTP + Ammonia <=> ADP + Orthophosphate + CTP (R00571, EC 6.3.4.2). Catalysed by CTP synthase: pyrG (RVIR1_05340). Alternatively: ATP + UTP + L-Glutamine + H2O <=> ADP + Orthophosphate + CTP + L-Glutamate (R00573, EC 6.3.4.2). Catalysed by CTP synthase: pyrG.
(4) CTP <=> CDP. ATP + CDP <=> ADP + CTP (R00570, EC 2.7.4.6). Catalysed by nucleoside-diphosphate kinase: ndk.

## Reaction sequence 3
(1) Pantothenate => D-4'-Phosphopantothenate. ATP + Pantothenate <=> ADP + D-4'-Phosphopantothenate (R03018, EC 2.7.1.33). Catalysed by type III pantothenate kinase: coaX (RVIR1_02130).
(2) D-4'-Phosphopantothenate => (R)-4'-Phosphopantothenoyl-L-cysteine. CTP + D-4'-Phosphopantothenate + L-Cysteine <=> CMP + Diphosphate + (R)-4'-Phosphopantothenoyl-L-cysteine (R04231, EC 6.3.2.5). Catalysed by phosphopantothenoylcysteine decarboxylase / phosphopantothenate---cysteine ligase: coaBC (RVIR1_13950).
(3) (R)-4'-Phosphopantothenoyl-L-cysteine => Pantetheine 4'-phosphate. (R)-4'-Phosphopantothenoyl-L-cysteine <=> Pantetheine 4'-phosphate + CO2 (R03269, EC 4.1.1.36). Catalysed by phosphopantothenoylcysteine decarboxylase / phosphopantothenate---cysteine ligase: coaBC.
(4) Pantetheine 4'-phosphate => Dephospho-CoA. ATP + Pantetheine 4'-phosphate <=> Diphosphate + Dephospho-CoA (R03035, EC 2.7.7.3). Catalysed by pantetheine-phosphate adenylyltransferase: coaD (RVIR1_07450).
(5) Dephospho-CoA => CoA. ATP + Dephospho-CoA <=> ADP + CoA (R00130, EC 2.7.1.24). Catalysed by dephospho-CoA kinase: coaE (RVIR1_00820).

## Reaction sequence 4
(1) Pimeloyl-[acyl-carrier protein] => 8-Amino-7-oxononanoate. Pimeloyl-[acyl-carrier protein] + L-Alanine <=> 8-Amino-7-oxononanoate + Acyl-carrier protein + CO2 (R10124, EC 2.3.1.47). Catalysed by 8-amino-7-oxononanoate synthase: bioF (RVIR1_14590).
(2) New starting compound: Pimeloyl-CoA => 8-Amino-7-oxononanoate. Pimeloyl-CoA + L-Alanine <=> 8-Amino-7-oxononanoate + CoA + CO2 (R03210, EC 2.3.1.47). Catalysed by 8-amino-7-oxononanoate synthase: bioF.
(3) 8-Amino-7-oxononanoate => 7,8-Diaminononanoate. S-Adenosyl-L-methionine + 8-Amino-7-oxononanoate <=> S-Adenosyl-4-methylthio-2-oxobutanoate + 7,8-Diaminononanoate (R03231, EC 2.6.1.62). Catalysed by adenosylmethionine---8-amino-7-oxononanoate aminotransferase: bioA (RVIR1_14640).
(4) 7,8-Diaminononanoate => Dethiobiotin. ATP + 7,8-Diaminononanoate + CO2 <=> ADP + Orthophosphate + Dethiobiotin (R03182, EC 6.3.3.3). Catalysed by dethiobiotin synthetase: bioD (RVIR1_14570).
(5) Dethiobiotin => Biotin. Dethiobiotin + Sulfur donor + 2 S-Adenosyl-L-methionine + 2 e- + 2 H+ <=> Biotin + 2 L-Methionine + 2 5'-Deoxyadenosine (R01078, EC 2.8.1.6). Catalysed by biotin synthase: bioB (RVIR1_14600).

## Reaction sequence 5
(1) IMP => N6-(1,2-Dicarboxyethyl)-AMP. GTP + IMP + L-Aspartate <=> GDP + Orthophosphate + N6-(1,2-Dicarboxyethyl)-AMP (R01135, EC 6.3.4.4). Catalysed by adenylosuccinate synthase: purA (RVIR1_05470).
(2) N6-(1,2-Dicarboxyethyl)-AMP => AMP. N6-(1,2-Dicarboxyethyl)-AMP <=> Fumarate + AMP (R01083, EC 4.3.2.2). Catalysed by adenylosuccinate lyase: purB (RVIR1_14260).
(3) AMP => ADP. ATP + AMP <=> 2 ADP (R00127, EC 2.7.4.3). Catalysed by adenylate kinase: adk (RVIR1_12330).
(4) ADP => ATP. ATP + NDP <=> ADP + Nucleoside triphosphate (R00331, EC 2.7.4.6). Catalysed by nucleoside-diphosphate kinase: ndk.

## Reaction sequence 6
(1) Octanoyl-[acp] => [Lipoyl-carrier protein E2]-N6-octanoyl-L-lysine. Octanoyl-[acp] + Lipoyl-carrier protein E2 <=> [Lipoyl-carrier protein E2]-N6-octanoyl-L-lysine + Acyl-carrier protein (R12427, EC 2.3.1.181). Catalysed by lipoyl(octanoyl) transferase: lipB (RVIR1_14740).
(2) [Lipoyl-carrier protein E2]-N6-octanoyl-L-lysine => Enzyme N6-(dihydrolipoyl)lysine. [Lipoyl-carrier protein E2]-N6-octanoyl-L-lysine + [Fe-S] cluster scaffold protein carrying a [4Fe-4S]2+ cluster + 2 S-Adenosyl-L-methionine + 2 Reduced [2Fe-2S] ferredoxin + 8 H+ <=> Enzyme N6-(dihydrolipoyl)lysine + [Fe-S] cluster scaffold protein + 2 Hydrogen sulfide + 4 Fe2+ + 2 L-Methionine + 2 5'-Deoxyadenosine + 2 Oxidized [2Fe-2S] ferredoxin (R12423, EC 2.8.1.8). Catalysed by lipoyl synthase: lipA (RVIR1_14750).
(3) From the substrate of step 1: Octanoyl-[acp] => [Glycine cleavage system H]-N6-octanoyl-L-lysine. Octanoyl-[acp] + Glycine cleavage system H <=> [Glycine cleavage system H]-N6-octanoyl-L-lysine + Acyl-carrier protein (R12428, EC 2.3.1.181). Catalysed by lipoyl(octanoyl) transferase: lipB.
(4) [Glycine cleavage system H]-N6-octanoyl-L-lysine => Dihydrolipoylprotein. [Glycine cleavage system H]-N6-octanoyl-L-lysine + [Fe-S] cluster scaffold protein carrying a [4Fe-4S]2+ cluster + 2 S-Adenosyl-L-methionine + 2 Reduced [2Fe-2S] ferredoxin + 8 H+ <=> Dihydrolipoylprotein + [Fe-S] cluster scaffold protein + 2 Hydrogen sulfide + 4 Fe2+ + 2 L-Methionine + 2 5'-Deoxyadenosine + 2 Oxidized [2Fe-2S] ferredoxin (R12424, EC 2.8.1.8). Catalysed by lipoyl synthase: lipA.

## Reaction sequence 7 (genes listed for only part of it)
(1) GTP => 2,5-Diamino-6-(5-phospho-D-ribosylamino)pyrimidin-4(3H)-one. GTP + 4 H2O <=> Formate + 2,5-Diamino-6-(5-phospho-D-ribosylamino)pyrimidin-4(3H)-one + 2 Orthophosphate (R00425, EC 3.5.4.25). Catalysed by 3,4-dihydroxy 2-butanone 4-phosphate synthase / GTP cyclohydrolase II: ribBA (RVIR1_03080).
(2) 2,5-Diamino-6-(5-phospho-D-ribosylamino)pyrimidin-4(3H)-one => 5-Amino-6-(5'-phosphoribosylamino)uracil. 2,5-Diamino-6-(5-phospho-D-ribosylamino)pyrimidin-4(3H)-one + H2O <=> 5-Amino-6-(5'-phosphoribosylamino)uracil + Ammonia (R03459, EC 3.5.4.26). Catalysed by diaminohydroxyphosphoribosylaminopyrimidine deaminase / 5-amino-6-(5-phosphoribosylamino)uracil reductase: ribD (RVIR1_03090).
(3) 5-Amino-6-(5'-phosphoribosylamino)uracil => 5-Amino-6-(5'-phospho-D-ribitylamino)uracil. 5-Amino-6-(5'-phospho-D-ribitylamino)uracil + NADP+ <=> 5-Amino-6-(5'-phosphoribosylamino)uracil + NADPH + H+ (R03458, EC 1.1.1.193). Catalysed by diaminohydroxyphosphoribosylaminopyrimidine deaminase / 5-amino-6-(5-phosphoribosylamino)uracil reductase: ribD.
(4) 5-Amino-6-(5'-phospho-D-ribitylamino)uracil => 5-Amino-6-(1-D-ribitylamino)uracil. Reaction R07280. No gene is listed for this step.
(5) New starting compound: D-Ribulose 5-phosphate => L-3,4-Dihydroxybutan-2-one 4-phosphate. D-Ribulose 5-phosphate <=> L-3,4-Dihydroxybutan-2-one 4-phosphate + Formate (R07281, EC 4.1.99.12). Catalysed by 3,4-dihydroxy 2-butanone 4-phosphate synthase / GTP cyclohydrolase II: ribBA.
(6) 5-Amino-6-(1-D-ribitylamino)uracil + L-3,4-Dihydroxybutan-2-one 4-phosphate => 6,7-Dimethyl-8-(D-ribityl)lumazine. 5-Amino-6-(1-D-ribitylamino)uracil + L-3,4-Dihydroxybutan-2-one 4-phosphate <=> 6,7-Dimethyl-8-(D-ribityl)lumazine + 2 H2O + Orthophosphate (R04457, EC 2.5.1.78). Catalysed by 6,7-dimethyl-8-ribityllumazine synthase: ribH (RVIR1_03070).
(7) 6,7-Dimethyl-8-(D-ribityl)lumazine => Riboflavin. 2 6,7-Dimethyl-8-(D-ribityl)lumazine <=> Riboflavin + 5-Amino-6-(1-D-ribitylamino)uracil (R00066, EC 2.5.1.9). Catalysed by riboflavin synthase: ribE (RVIR1_13330).
(8) Riboflavin => FMN. ATP + Riboflavin <=> ADP + FMN (R00549, EC 2.7.1.26). Catalysed by riboflavin kinase / FMN adenylyltransferase: ribF (RVIR1_03030).
(9) FMN => FAD. ATP + FMN <=> Diphosphate + FAD (R00161, EC 2.7.7.2). Catalysed by riboflavin kinase / FMN adenylyltransferase: ribF.

## Reaction sequence 8 (genes listed for only part of it)
(1) Malonyl-[acyl-carrier protein] => Malonyl-[acp] methyl ester. Reaction R09543. No gene is listed for this step.
(2) Malonyl-[acp] methyl ester => 3-Ketoglutaryl-[acp] methyl ester. Malonyl-[acp] methyl ester + Malonyl-[acyl-carrier protein] <=> 3-Ketoglutaryl-[acp] methyl ester + CO2 + Acyl-carrier protein (R10115, EC 2.3.1.179). Catalysed by 3-oxoacyl-[acyl-carrier-protein] synthase II: fabF (RVIR1_07550).
(3) 3-Ketoglutaryl-[acp] methyl ester => 3-Hydroxyglutaryl-[acp] methyl ester. 3-Ketoglutaryl-[acp] methyl ester + NADPH + H+ <=> 3-Hydroxyglutaryl-[acp] methyl ester + NADP+ (R10116, EC 1.1.1.100). Catalysed by 3-oxoacyl-[acyl-carrier protein] reductase: RVIR1_03240, fabG (RVIR1_07530).
(4) 3-Hydroxyglutaryl-[acp] methyl ester => Enoylglutaryl-[acp] methyl ester. 3-Hydroxyglutaryl-[acp] methyl ester <=> Enoylglutaryl-[acp] methyl ester + H2O (R10117, EC 4.2.1.59). Catalysed by 3-hydroxyacyl-[acyl-carrier-protein] dehydratase: fabZ (RVIR1_08580).
(5) Enoylglutaryl-[acp] methyl ester => Glutaryl-[acp] methyl ester. Enoylglutaryl-[acp] methyl ester + NADPH + H+ <=> Glutaryl-[acp] methyl ester + NADP+ (R10118, EC 1.3.1.10). Catalysed by enoyl-[acyl-carrier protein] reductase I: fabI (RVIR1_04380).
(6) Glutaryl-[acp] methyl ester => 3-Ketopimeloyl-[acp] methyl ester. Glutaryl-[acp] methyl ester + Malonyl-[acyl-carrier protein] <=> 3-Ketopimeloyl-[acp] methyl ester + CO2 + Acyl-carrier protein (R10119, EC 2.3.1.179). Catalysed by 3-oxoacyl-[acyl-carrier-protein] synthase II: fabF.
(7) 3-Ketopimeloyl-[acp] methyl ester => 3-Hydroxypimeloyl-[acp] methyl ester. 3-Ketopimeloyl-[acp] methyl ester + NADPH + H+ <=> 3-Hydroxypimeloyl-[acp] methyl ester + NADP+ (R10120, EC 1.1.1.100). Catalysed by 3-oxoacyl-[acyl-carrier protein] reductase: RVIR1_03240, fabG.
(8) 3-Hydroxypimeloyl-[acp] methyl ester => Enoylpimeloyl-[acp] methyl ester. 3-Hydroxypimeloyl-[acp] methyl ester <=> Enoylpimeloyl-[acp] methyl ester + H2O (R10121, EC 4.2.1.59). Catalysed by 3-hydroxyacyl-[acyl-carrier-protein] dehydratase: fabZ.
(9) Enoylpimeloyl-[acp] methyl ester => Pimeloyl-[acyl-carrier protein] methyl ester. Enoylpimeloyl-[acp] methyl ester + NADPH + H+ <=> Pimeloyl-[acyl-carrier protein] methyl ester + NADP+ (R10122, EC 1.3.1.10). Catalysed by enoyl-[acyl-carrier protein] reductase I: fabI.
(10) Pimeloyl-[acyl-carrier protein] methyl ester => Pimeloyl-[acyl-carrier protein]. Reaction R09725. No gene is listed for this step.

## Reaction sequence 9 (genes listed for only part of it)
(1) Chorismate <=> 4-Hydroxybenzoate. Reaction R01302. No gene is listed for this step.
(2) 4-Hydroxybenzoate + all-trans-Polyprenyl diphosphate => 4-Hydroxy-3-polyprenylbenzoate. all-trans-Polyprenyl diphosphate + 4-Hydroxybenzoate <=> 4-Hydroxy-3-polyprenylbenzoate + Diphosphate (R05000, EC 2.5.1.39). Catalysed by 4-hydroxybenzoate polyprenyltransferase: ubiA (RVIR1_07440).
(3) 4-Hydroxy-3-polyprenylbenzoate => 2-Polyprenylphenol. Reaction R04985. No gene is listed for this step.
(4) 2-Polyprenylphenol => 2-Polyprenyl-6-hydroxyphenol. 2-Polyprenylphenol + NADPH + H+ + Oxygen <=> 2-Polyprenyl-6-hydroxyphenol + NADP+ + H2O (R08768, EC 1.14.13.240). Catalysed by 2-polyprenylphenol 6-hydroxylase: visC (RVIR1_04590).
(5) 2-Polyprenyl-6-hydroxyphenol => 2-Polyprenyl-6-methoxyphenol. 2-Polyprenyl-6-hydroxyphenol + S-Adenosyl-L-methionine <=> 2-Polyprenyl-6-methoxyphenol + S-Adenosyl-L-homocysteine (R08769, EC 2.1.1.222). Catalysed by 2-polyprenyl-6-hydroxyphenyl methylase / 3-demethylubiquinone-9 3-methyltransferase: ubiG (RVIR1_11820).
(6) 2-Polyprenyl-6-methoxyphenol => 2-Methoxy-6-all-trans-polyprenyl-1,4-benzoquinol. 2-Polyprenyl-6-methoxyphenol + Oxygen <=> 2-Methoxy-6-all-trans-polyprenyl-1,4-benzoquinol + H2O (R12658, EC 1.14.13.-). Catalysed by 2-octaprenyl-6-methoxyphenol hydroxylase: ubiH (RVIR1_04570).
(7) 2-Methoxy-6-all-trans-polyprenyl-1,4-benzoquinol => 5-Methoxy-2-methyl-3-(all-trans-polyprenyl)benzene-1,4-diol. S-Adenosyl-L-methionine + 2-Methoxy-6-all-trans-polyprenyl-1,4-benzoquinol <=> S-Adenosyl-L-homocysteine + 5-Methoxy-2-methyl-3-(all-trans-polyprenyl)benzene-1,4-diol (R09737, EC 2.1.1.201). Catalysed by demethylmenaquinone methyltransferase / 2-methoxy-6-polyprenyl-1,4-benzoquinol methylase: ubiE (RVIR1_14380).
(8) 5-Methoxy-2-methyl-3-(all-trans-polyprenyl)benzene-1,4-diol => 3-Demethylubiquinol. 5-Methoxy-2-methyl-3-(all-trans-polyprenyl)benzene-1,4-diol + Reduced acceptor + Oxygen <=> 3-Demethylubiquinol + Acceptor + H2O (R12067, EC 1.14.99.60). Catalysed by 3-demethoxyubiquinol 3-hydroxylase: coq7 (RVIR1_13930).
(9) 3-Demethylubiquinol => Ubiquinol. S-Adenosyl-L-methionine + 3-Demethylubiquinol <=> S-Adenosyl-L-homocysteine + Ubiquinol (R12657, EC 2.1.1.64). Catalysed by 2-polyprenyl-6-hydroxyphenyl methylase / 3-demethylubiquinone-9 3-methyltransferase: ubiG.

## Reaction sequence 10 (genes listed for only part of it)
(1) GTP => 2,5-Diamino-6-(5-phospho-D-ribosylamino)pyrimidin-4(3H)-one. Reaction R00425 (ribBA), as in step 1 of reaction sequence 7.
(2) 2,5-Diamino-6-(5-phospho-D-ribosylamino)pyrimidin-4(3H)-one => Dihydroneopterin phosphate. Reaction R11072. No gene is listed for this step.
(3) Dihydroneopterin phosphate => 7,8-Dihydroneopterin. Reaction R04621. No gene is listed for this step.
(4) 7,8-Dihydroneopterin => 6-(Hydroxymethyl)-7,8-dihydropterin. 7,8-Dihydroneopterin <=> Glycolaldehyde + 6-(Hydroxymethyl)-7,8-dihydropterin (R03504, EC 4.1.2.25). Catalysed by 7,8-dihydroneopterin aldolase/epimerase/oxygenase: folB (RVIR1_01170).
(5) 6-(Hydroxymethyl)-7,8-dihydropterin => 6-Hydroxymethyl-7,8-dihydropterin diphosphate. ATP + 6-(Hydroxymethyl)-7,8-dihydropterin <=> AMP + 6-Hydroxymethyl-7,8-dihydropterin diphosphate (R03503, EC 2.7.6.3). Catalysed by 2-amino-4-hydroxy-6-hydroxymethyldihydropteridine diphosphokinase / dihydropteroate synthase: folKP (RVIR1_03670).
(6) From the product of step 4: 6-(Hydroxymethyl)-7,8-dihydropterin => Dihydropteroate. 6-(Hydroxymethyl)-7,8-dihydropterin + 4-Aminobenzoate <=> Dihydropteroate + H2O (R03066, EC 2.5.1.15). Catalysed by 2-amino-4-hydroxy-6-hydroxymethyldihydropteridine diphosphokinase / dihydropteroate synthase: folKP.
(7) From the product of step 5: 6-Hydroxymethyl-7,8-dihydropterin diphosphate => Dihydropteroate. 6-Hydroxymethyl-7,8-dihydropterin diphosphate + 4-Aminobenzoate <=> Diphosphate + Dihydropteroate (R03067, EC 2.5.1.15). Catalysed by 2-amino-4-hydroxy-6-hydroxymethyldihydropteridine diphosphokinase / dihydropteroate synthase: folKP.
(8) Dihydropteroate => Dihydrofolate. ATP + Dihydropteroate + L-Glutamate <=> ADP + Orthophosphate + Dihydrofolate (R02237, EC 6.3.2.12, 6.3.2.17). Catalysed by dihydrofolate synthase / folylpolyglutamate synthase: folC (RVIR1_07810).
(9) Dihydrofolate <=> Tetrahydrofolate. Reaction R00936 or R00939. No gene is listed for this step.

## Reaction sequence 11 (genes listed for only part of it)
(1) Tetrahydrofolate => 5,10-Methylenetetrahydrofolate. 5,10-Methylenetetrahydrofolate + Glycine + H2O <=> Tetrahydrofolate + L-Serine (R00945, EC 2.1.2.1). Catalysed by glycine hydroxymethyltransferase: glyA (RVIR1_04110).
(2) 5,10-Methylenetetrahydrofolate <=> 5,10-Methenyltetrahydrofolate. 5,10-Methylenetetrahydrofolate + NADP+ <=> 5,10-Methenyltetrahydrofolate + NADPH (R01220, EC 1.5.1.5). Catalysed by methylenetetrahydrofolate dehydrogenase (NADP+) / methenyltetrahydrofolate cyclohydrolase: folD (RVIR1_10530).
(3) 5,10-Methenyltetrahydrofolate <=> 10-Formyltetrahydrofolate. 5,10-Methenyltetrahydrofolate + H2O <=> 10-Formyltetrahydrofolate + H+ (R01655, EC 3.5.4.9). Catalysed by methylenetetrahydrofolate dehydrogenase (NADP+) / methenyltetrahydrofolate cyclohydrolase: folD.
(4) 10-Formyltetrahydrofolate => Tetrahydrofolate. Reaction R00943. No gene is listed for this step.

## Reaction sequence 12 (genes listed for only part of it)
(1) Glycine + NAD+ => ADP-5-ethyl-4-methylthiazole-2-carboxylate. Reaction R12026. No gene is listed for this step.
(2) ADP-5-ethyl-4-methylthiazole-2-carboxylate => 2-(2-Carboxy-4-methylthiazol-5-yl)ethyl phosphate. Reaction R10711. No gene is listed for this step.
(3) New starting compound: Aminoimidazole ribotide => 4-Amino-2-methyl-5-(phosphooxymethyl)pyrimidine. Reaction R03472. No gene is listed for this step.
(4) 4-Amino-2-methyl-5-(phosphooxymethyl)pyrimidine => 4-Amino-5-hydroxymethyl-2-methylpyrimidine diphosphate. ATP + 4-Amino-2-methyl-5-(phosphooxymethyl)pyrimidine <=> ADP + 4-Amino-5-hydroxymethyl-2-methylpyrimidine diphosphate (R04509, EC 2.7.4.7). Catalysed by hydroxymethylpyrimidine/phosphomethylpyrimidine kinase: thiD (RVIR1_06660).
(5) 4-Amino-5-hydroxymethyl-2-methylpyrimidine diphosphate + 2-(2-Carboxy-4-methylthiazol-5-yl)ethyl phosphate => Thiamin monophosphate. 4-Amino-5-hydroxymethyl-2-methylpyrimidine diphosphate + 2-(2-Carboxy-4-methylthiazol-5-yl)ethyl phosphate <=> Thiamin monophosphate + Diphosphate + CO2 (R10712, EC 2.5.1.3). Catalysed by thiamine-phosphate pyrophosphorylase: thiE (RVIR1_06670).
(6) Thiamin monophosphate => Thiamin diphosphate. ATP + Thiamin monophosphate <=> ADP + Thiamin diphosphate (R00617, EC 2.7.4.16). Catalysed by thiamine-monophosphate kinase: thiL (RVIR1_04140).

## Further reactions
* Uroporphyrinogen III => Precorrin 2. 2 S-Adenosyl-L-methionine + Uroporphyrinogen III <=> 2 S-Adenosyl-L-homocysteine + Precorrin 2 (R03194, EC 2.1.1.107). Catalysed by uroporphyrin-III C-methyltransferase: hemX (RVIR1_01730).
* Demethylmenaquinol => Menaquinol. Demethylmenaquinol + S-Adenosyl-L-methionine <=> Menaquinol + S-Adenosyl-L-homocysteine (R09736, EC 2.1.1.163). Catalysed by demethylmenaquinone methyltransferase / 2-methoxy-6-polyprenyl-1,4-benzoquinol methylase: ubiE.
* Coproporphyrin III => Fe-coproporphyrin III. Fe-coproporphyrin III + 2 H+ <=> Coproporphyrin III + Fe2+ (R11329, EC 4.99.1.9). Catalysed by protoporphyrin/coproporphyrin ferrochelatase: hemH.
* Nicotinate D-ribonucleotide => Deamino-NAD+. ATP + Nicotinate D-ribonucleotide <=> Diphosphate + Deamino-NAD+ (R03005, EC 2.7.7.18). Catalysed by nicotinate-nucleotide adenylyltransferase: nadD (RVIR1_04220).
* Deamino-NAD+ => NAD+. ATP + Deamino-NAD+ + L-Glutamine + H2O <=> AMP + Diphosphate + NAD+ + L-Glutamate (R00257, EC 6.3.5.1). Catalysed by NAD+ synthase (glutamine-hydrolysing): nadE (RVIR1_12080).
* D-Glucose 1-phosphate => UDP-glucose. UTP + D-Glucose 1-phosphate <=> Diphosphate + UDP-glucose (R00289, EC 2.7.7.9). Catalysed by UTP--glucose-1-phosphate uridylyltransferase: galU (RVIR1_11690).
* UDP-glucose => UDP-glucuronate. UDP-glucose + H2O + 2 NAD+ <=> UDP-glucuronate + 2 NADH + 2 H+ (R00286, EC 1.1.1.22). Catalysed by UDPglucose 6-dehydrogenase: udg (RVIR1_11680).
* 3-Methyl-2-oxobutanoic acid => 2-Dehydropantoate. 5,10-Methylenetetrahydrofolate + 3-Methyl-2-oxobutanoic acid + H2O <=> Tetrahydrofolate + 2-Dehydropantoate (R01226, EC 2.1.2.11). Catalysed by 3-methyl-2-oxobutanoate hydroxymethyltransferase: panB (RVIR1_13630).
* L-Glutamine => Carbamoyl phosphate. 2 ATP + L-Glutamine + HCO3- + H2O <=> 2 ADP + Orthophosphate + L-Glutamate + Carbamoyl phosphate (R00575, EC 6.3.5.5). Catalysed by carbamoyl-phosphate synthase large subunit: carB (RVIR1_01680); carbamoyl-phosphate synthase small subunit: carA (RVIR1_01670).
* Carbamoyl phosphate => N-Carbamoyl-L-aspartate. Carbamoyl phosphate + L-Aspartate <=> Orthophosphate + N-Carbamoyl-L-aspartate (R01397, EC 2.1.3.2). Catalysed by aspartate carbamoyltransferase catalytic subunit: pyrB (RVIR1_01690).
* N-Carbamoyl-L-aspartate => (S)-Dihydroorotate. (S)-Dihydroorotate + H2O <=> N-Carbamoyl-L-aspartate (R01993, EC 3.5.2.3). Catalysed by dihydroorotase: pyrC (RVIR1_01710).
* Orotate + 5-Phospho-alpha-D-ribose 1-diphosphate => Orotidine 5'-phosphate. Orotidine 5'-phosphate + Diphosphate <=> Orotate + 5-Phospho-alpha-D-ribose 1-diphosphate (R01870, EC 2.4.2.10). Catalysed by orotate phosphoribosyltransferase: pyrE (RVIR1_06480); uridine monophosphate synthetase: pyrF (RVIR1_07770).
* Orotidine 5'-phosphate => UMP. Orotidine 5'-phosphate <=> UMP + CO2 (R00965, EC 4.1.1.23). Catalysed by uridine monophosphate synthetase: pyrF.
* (R)-Pantoate + beta-Alanine => Pantothenate. ATP + (R)-Pantoate + beta-Alanine <=> AMP + Diphosphate + Pantothenate (R02473, EC 6.3.2.1). Catalysed by pantoate--beta-alanine ligase: panC (RVIR1_13620).
* 8-Amino-7-(carboxyamino)nonanoate => Dethiobiotin. 8-Amino-7-(carboxyamino)nonanoate + ATP <=> Dethiobiotin + ADP + Orthophosphate (R12934, EC 6.3.3.3). Catalysed by dethiobiotin synthetase: bioD.
* gamma-L-Glutamyl-L-cysteine => Glutathione. ATP + gamma-L-Glutamyl-L-cysteine + Glycine <=> ADP + Orthophosphate + Glutathione (R00497, EC 6.3.2.3). Catalysed by glutathione synthase: gshB (RVIR1_05910).
* D-Ribose 5-phosphate + D-Glyceraldehyde 3-phosphate + L-Glutamine => Pyridoxal phosphate. D-Ribose 5-phosphate + D-Glyceraldehyde 3-phosphate + L-Glutamine <=> Pyridoxal phosphate + L-Glutamate + 3 H2O + Orthophosphate (R10089, EC 4.3.3.6). Catalysed by pyridoxal 5'-phosphate synthase pdxS subunit: pdxS (RVIR1_09160); pyridoxal 5'-phosphate synthase pdxT subunit: pdxT (RVIR1_09170).
* Phylloquinone => Phylloquinol. Phylloquinone + NADH + H+ <=> Phylloquinol + NAD+ (R03816, EC 1.6.5.2). Catalysed by NAD(P)H dehydrogenase (quinone): wrbA (RVIR1_08750).
* GTP => 7,8-Dihydroneopterin 3'-triphosphate. GTP + H2O <=> 7,8-Dihydroneopterin 3'-triphosphate + Formate (R00424, EC 3.5.4.16). Catalysed by GTP cyclohydrolase IA: folE (RVIR1_07610).
* 4-Methyl-5-(2-phosphooxyethyl)thiazole + 4-Amino-5-hydroxymethyl-2-methylpyrimidine diphosphate => Thiamin monophosphate. 4-Amino-5-hydroxymethyl-2-methylpyrimidine diphosphate + 4-Methyl-5-(2-phosphooxyethyl)thiazole <=> Diphosphate + Thiamin monophosphate (R03223, EC 2.5.1.3). Catalysed by thiamine-phosphate pyrophosphorylase: thiE.
* Menaquinone => Menaquinol. Menaquinone + H+ + NADH <=> Menaquinol + NAD+ (R02964, EC 1.6.5.2). Catalysed by NAD(P)H dehydrogenase (quinone): wrbA.
* NAD+ => NADP+. ATP + NAD+ <=> ADP + NADP+ (R00104, EC 2.7.1.23). Catalysed by NAD+ kinase: ppnK (RVIR1_11580).
* Tetrahydrofolate <=> THF-L-glutamate. ATP + Tetrahydrofolate + L-Glutamate <=> ADP + Orthophosphate + THF-L-glutamate (R00942, EC 6.3.2.17). Catalysed by dihydrofolate synthase / folylpolyglutamate synthase: folC.
* Thiamine => 5-(2-Hydroxyethyl)-4-methylthiazole + 4-Amino-5-hydroxymethyl-2-methylpyrimidine. Thiamine + H2O <=> 4-Amino-5-hydroxymethyl-2-methylpyrimidine + 5-(2-Hydroxyethyl)-4-methylthiazole + H+ (R02133, EC 3.5.99.2). Catalysed by thiaminase (transcriptional activator TenA): tenA (RVIR1_06650).
* 4-Amino-5-hydroxymethyl-2-methylpyrimidine => 4-Amino-2-methyl-5-(phosphooxymethyl)pyrimidine. ATP + 4-Amino-5-hydroxymethyl-2-methylpyrimidine <=> ADP + 4-Amino-2-methyl-5-(phosphooxymethyl)pyrimidine (R03471, EC 2.7.1.49). Catalysed by hydroxymethylpyrimidine/phosphomethylpyrimidine kinase: thiD.
* 5-(2-Hydroxyethyl)-4-methylthiazole => 4-Methyl-5-(2-phosphooxyethyl)thiazole. ATP + 5-(2-Hydroxyethyl)-4-methylthiazole <=> ADP + 4-Methyl-5-(2-phosphooxyethyl)thiazole (R04448, EC 2.7.1.50). Catalysed by hydroxyethylthiazole kinase: thiM (RVIR1_06680).
* Enzyme N6-(dihydrolipoyl)lysine <=> Enzyme N6-(lipoyl)lysine. Enzyme N6-(dihydrolipoyl)lysine + NAD+ <=> Enzyme N6-(lipoyl)lysine + NADH + H+ (R07618, EC 1.8.1.4). Catalysed by dihydrolipoyl dehydrogenase: lpdA (RVIR1_09540).
* Pyridoxal <=> Pyridoxal phosphate. ATP + Pyridoxal <=> ADP + Pyridoxal phosphate (R00174, EC 2.7.1.35). Catalysed by pyridoxine kinase: pdxY (RVIR1_03480).
* L-Methionine => S-Adenosyl-L-methionine. Orthophosphate + Diphosphate + S-Adenosyl-L-methionine <=> ATP + L-Methionine + H2O (R00177, EC 2.5.1.6). Catalysed by S-adenosylmethionine synthetase: metK (RVIR1_14450).
* Nicotinate => Nicotinate D-ribonucleotide. Nicotinate D-ribonucleotide + Diphosphate + ADP + Orthophosphate <=> Nicotinate + 5-Phospho-alpha-D-ribose 1-diphosphate + ATP + H2O + H+ (R01724, EC 6.3.4.21). Catalysed by nicotinate phosphoribosyltransferase: pncB (RVIR1_09320).
* Biopterin => Tetrahydrobiopterin. Tetrahydrobiopterin + 2 NADP+ <=> Biopterin + 2 NADPH + 2 H+ (R01812, EC 1.5.1.33). Catalysed by pteridine reductase: RVIR1_06010.
* Pyridoxine <=> Pyridoxine phosphate. ATP + Pyridoxine <=> ADP + Pyridoxine phosphate (R01909, EC 2.7.1.35). Catalysed by pyridoxine kinase: pdxY.
* Biopterin => 7,8-Dihydrobiopterin. 7,8-Dihydrobiopterin + NADP+ <=> Biopterin + NADPH + H+ (R12644, EC 1.5.1.33). Catalysed by pteridine reductase: RVIR1_06010.
* 7,8-Dihydrobiopterin => Tetrahydrobiopterin. Tetrahydrobiopterin + NADP+ <=> 7,8-Dihydrobiopterin + NADPH + H+ (R11765, EC 1.5.1.33). Catalysed by pteridine reductase: RVIR1_06010.
* THF-polyglutamate <=> THF-polyglutamate. ATP + THF-polyglutamate(n) + L-Glutamate <=> ADP + Orthophosphate + THF-polyglutamate(n+1) (R04241, EC 6.3.2.17). Catalysed by dihydrofolate synthase / folylpolyglutamate synthase: folC.

Name of this pathway: Biosynthesis of cofactors - Candidatus Rickettsiella viridis
KEGG pathway rvi01240
Class: Pathway map

## Modules complete in this genome
* Adenine ribonucleotide biosynthesis, IMP => ADP,ATP (M00049)
* Pyrimidine ribonucleotide biosynthesis, UMP => UDP/UTP,CDP/CTP (M00052)
* Coenzyme A biosynthesis, pantothenate => CoA (M00120)
* Heme biosynthesis, plants and bacteria, glutamate => heme (M00121)
* Biotin biosynthesis, pimeloyl-ACP/CoA => biotin (M00123)
* Lipoic acid biosynthesis, plants and bacteria, octanoyl-ACP => dihydrolipoyl-E2/H (M00881)
* Pyridoxal phosphate biosynthesis, R5P + glyceraldehyde-3P + glutamine => pyridoxal-P (M00916)
